147206.0 (lanl/friendlyNets): Arginine and proline metabolism
Organism: Collinsella stercoris
18 reactions and 12 genes.
The model file names no subsystems; reactions are grouped by the subsystem or pathway that their identifiers have in BiGG, VMH, KEGG or MetaCyc, so a group may be only a fragment of its pathway.

reaction | equation | compartment | EC | gene rule | PMID
L-Arginine iminohydrolase | H2O + L-Arginine => Citrulline + NH3 | cytosol | 3.5.3.6 | arcA | -
N-acetyl-L-citrulline amidohydrolase | N-Acetyl-L-citrulline + H2O <=> Acetate + Citrulline | cytosol | 3.5.1.16 | NQ498_RS07335 | -
N2-Acetyl-L-ornithine amidohydrolase | H2O + N-Acetylornithine <=> Acetate + Ornithine | cytosol | 3.5.1.14, 3.5.1.16 | NQ498_RS07335 | -
N2-Acetyl-L-ornithine:L-glutamate N-acetyltransferase | N-Acetylornithine + L-Glutamate <=> Ornithine + N-Acetyl-L-glutamate | cytosol | 2.3.1.35 | argJ | -
Carbamoyl-phosphate:L-ornithine carbamoyltransferase | Ornithine + Carbamoylphosphate => Phosphate + H+ + Citrulline | cytosol | 2.1.3.3 | argF | -
L-ornithine carboxy-lyase (putrescine-forming) | Ornithine + H+ => CO2 + Putrescine | cytosol | 4.1.1.17 | - | -
carboxyspermidine:NADP+ oxidoreductase | NADPH + H+ + Putrescine + L-Aspartate4-semialdehyde => H2O + NADP + (2S)-2-amino-5-[(3-aminopropyl)amino]pentanoate | cytosol | 1.5.1.-, 1.5.1.43 | - | -
carboxyspermidine carboxy-lyase (spermidine-forming) | (2S)-2-amino-5-[(3-aminopropyl)amino]pentanoate + H+ => CO2 + Spermidine | cytosol | 4.1.1.-, 4.1.1.96 | - | -
ATP:N-acetyl-L-glutamate 5-phosphotransferase | ATP + N-Acetyl-L-glutamate <=> n-acetylglutamyl-phosphate + ADP | cytosol | 2.7.2.8 | argB | -
N-acetyl-L-glutamate-5-semialdehyde:NADP+ 5-oxidoreductase (phosphrylating) | NADPH + H+ + n-acetylglutamyl-phosphate => NADP + Phosphate + 2-Acetamido-5-oxopentanoate | cytosol | 1.2.1.38 | argC | -
N2-Acetyl-L-ornithine:2-oxoglutarate aminotransferase | 2-Oxoglutarate + N-Acetylornithine <=> 2-Acetamido-5-oxopentanoate + L-Glutamate | cytosol | 2.6.1.11 | NQ498_RS01205 | -
ATP:L-glutamate 5-phosphotransferase | L-Glutamate + ATP => L-Glutamyl 5-phosphate + ADP | cytosol | 2.7.2.11 | proB | -
L-glutamate-5-semialdehyde:NADP+ 5-oxidoreductase (phosphorylating) | NADPH + H+ + L-Glutamyl 5-phosphate => L-Glutamate5-semialdehyde + NADP + Phosphate | cytosol | 1.2.1.41 | NQ498_RS08135 | -
L-glutamate 5-semialdehyde dehydratase (spontaneous) | L-Glutamate5-semialdehyde => H2O + H+ + 1-Pyrroline-5-carboxylate | cytosol | - | - | -
L-Proline:NADP+ 5-oxidoreductase | NADP + L-Proline <=> 1-Pyrroline-5-carboxylate + NADPH + 2 H+ | cytosol | 1.5.1.2 | proC | -
L-Proline:NAD+ 5-oxidoreductase | NAD + L-Proline <=> NADH + 2 H+ + 1-Pyrroline-5-carboxylate | cytosol | 1.5.1.2 | proC | -
Acetyl-CoA:L-glutamate N-acetyltransferase | Acetyl-CoA + L-Glutamate => N-Acetyl-L-glutamate + CoA + H+ | cytosol | 2.3.1.1 | argJ or NQ498_RS01490 | -
4-aminobutanal:NAD+ 1-oxidoreductase | 4-Aminobutanal + H2O + NAD => GABA + NADH + 2 H+ | cytosol | 1.2.1.-, 1.2.1.19, 1.2.1.3 | NQ498_RS02795 | -